Organism: Bos taurus
Category: Metabolic
Propagated by homology from PW020847

Reactions among these elements
1. Dihydroxyacetone phosphate + NADH => Glycerol 3-phosphate + NAD; enzyme: Glycerol-3-phosphate dehydrogenase [NAD(+)], cytoplasmic (GPD1)
2. Docosanoyl-CoA + Glycerol 3-phosphate => Coenzyme A + LysoPA(22:0/0:0); enzyme: Glycerol-3-phosphate acyltransferase (GNPAT)
3. LysoPA(22:0/0:0) + Stearidonoyl-CoA => Coenzyme A + PA(22:0/18:4(6Z,9Z,12Z,15Z)); enzyme: 1-Acyl-sn-glycerol-3-phosphate acyltransferase
4. PA(22:0/18:4(6Z,9Z,12Z,15Z)) + Water => DG(22:0/18:4(6Z,9Z,12Z,15Z)/0:0) + Phosphate; enzyme: Phosphatidate phosphatase
5. DG(22:0/18:4(6Z,9Z,12Z,15Z)/0:0) + Linoleoyl-CoA => TG(22:0/18:4(6Z,9Z,12Z,15Z)/18:2(9Z,12Z)) + Coenzyme A; enzyme: Diacylglycerol O-acyltransferase

Proteins
Glycerol-3-phosphate dehydrogenase [NAD(+)], cytoplasmic (GPD1, Q5EA88)

Metabolites
Coenzyme A; DG(22:0/18:4(6Z,9Z,12Z,15Z)/0:0); Dihydroxyacetone phosphate; Docosanoyl-CoA; Glycerol 3-phosphate; Hydrogen Ion; Linoleoyl-CoA; LysoPA(22:0/0:0); NAD; NADH; PA(22:0/18:4(6Z,9Z,12Z,15Z)); Phosphate; Stearidonoyl-CoA; TG(22:0/18:4(6Z,9Z,12Z,15Z)/18:2(9Z,12Z)); Water

Description
A triglyceride (TG, triacylglycerol, TAG, or triacylglyceride) is an ester derived from glycerol and three fatty acids. Triglycerides are the main constituents of body fat in humans and other animals, as well as vegetable fat. They are also present in the blood to enable the bidirectional transference of adipose fat and blood glucose from the liver, and are a major component of human skin oils. (Wikipedia) De novo biosynthesis of triglycerides is also known as the phosphatidic acid pathway, and it is mainly associated with the liver and adipose tissue. All membrane-localized enzymes are coloured dark green in the image. First, dihydroxyacetone phosphate (or glycerone phosphate) from glycolysis is used by the cytosolic enzyme glycerol-3-phosphate dehydrogenase [NAD(+)] to synthesize sn-glycerol 3-phosphate. Second, the mitochondrial outer membrane enzyme glycerol-3-phosphate acyltransferase esterifies an acyl-group to the sn-1 position of sn-glycerol 3-phosphate to form 1-acyl-sn-glycerol 3-phosphate (lysophosphatidic acid or LPA). The next three steps are localized to the endoplasmic reticulum membrane. The enzyme 1-acyl-sn-glycerol-3-phosphate acyltransferase converts LPA into phosphatidic acid (1,2-diacyl-sn-glycerol 3-phosphate) by esterifying an acyl-group to the sn-2 position of the glycerol backbone. Next, magnesium-dependent phosphatidate phosphatase catalyzes the conversion of phosphatidic acid into diacylglycerol. Last, the enzyme diacylglycerol O-acyltransferase synthesizes triacylglycerol from diacylglycerol and a fatty acyl-CoA.

Pathway: De Novo Triacylglycerol Biosynthesis TG(22:0/18:4(6Z,9Z,12Z,15Z)/18:2(9Z,12Z)) (PW155176)